L-proline biosynthesis I in Escherichia coli O157:H7 str. Sakai
Subsystem of Escherichia_coli_O157:H7_str._Sakai_Metacyc (JunGeng/Microbiota-D3), a genome-scale metabolic model of Escherichia coli O157:H7 str. Sakai. It holds 3 reactions and 3 genes.

1. glutamate 5-kinase;gamma-glutamyl kinase (GLUTKIN-RXN), EC 2.7.2.11
   ATP + L-glutamate → ADP + gamma-L-glutamyl 5-phosphate  (system)
   Genes: proB [NP_308296.1]

2. glutamate-5-semialdehyde dehydrogenase;gamma-glutamyl phosphate reductase (GLUTSEMIALDEHYDROG-RXN), EC 1.2.1.41
   gamma-L-glutamyl 5-phosphate + NADPH + H+ → L-glutamate-5-semialdehyde + NADP+ + phosphate  (system)
   Genes: proA [NP_308297.1]

3. pyrroline-5-carboxylate reductase;PCA reductase (PYRROLINECARBREDUCT-RXN), EC 1.5.1.2
   (S)-1-pyrroline-5-carboxylate + NADH-P-OR-NOP + 2 H+ → NAD(P)+ + L-proline  (system)
   Genes: proC [NP_308464.3]

Genes: proA, proB, proC